Vitamin B2 metabolism in Staphylococcus epidermidis NIH05003
Subsystem of AGORA2 Staphylococcus epidermidis NIH05003, a genome-scale metabolic model of Staphylococcus epidermidis NIH05003, version 2.01. It holds 12 reactions and 14 genes.

1. 3,4-Dihydroxy-2-butanone-4-phosphate synthase, EC 4.1.99.12
   D-ribulose 5-phosphate(2-) -> 3,4-dihydroxy-2-butanone 4-phosphate + Formate + H+  (cytosol)
   Genes: 1155133.3.1120_6.peg

2. riboflavin synthase, EC 2.5.1.9
   4-(1-D-Ribitylamino)-5-aminouracil + 3,4-dihydroxy-2-butanone 4-phosphate -> 6,7-Dimethyl-8-(1-D-ribityl)lumazine + 2 H2O + phosphate  (cytosol)
   Genes: 1155133.3.1119_8.peg

3. riboflavin synthase, EC 2.5.1.9
   2 6,7-Dimethyl-8-(1-D-ribityl)lumazine -> 4-(1-D-Ribitylamino)-5-aminouracil + Riboflavin  (cytosol)
   Genes: 1155133.3.1121_10.peg

4. Riboflavin Kinase, EC 2.7.1.26
   ATP + Riboflavin -> ADP + FMN + H+  (cytosol)
   Genes: 1155133.3.649_19_17.peg

5. FMN Adenylyltransferase, EC 2.7.7.2
   ATP + FMN + H+ -> FAD + Diphosphate  (cytosol)
   Genes: 1155133.3.649_19_17.peg

6. diaminohydroxyphosphoribosylaminopryrimidine deaminase (25drapp), EC 3.5.4.26
   2,5-Diamino-6-(ribosylamino)-4-(3H)-pyrimidinone 5-phosphate + H2O + H+ -> 5-Amino-6-(5-phosphoribosylamino)uracil + Ammonium  (cytosol)
   Genes: 1155133.3.1122_2_5.peg

7. 5-amino-6-(5-phosphoribosylamino)uracil reductase, EC 1.1.1.193
   5-Amino-6-(5-phosphoribosylamino)uracil + H+ + NADPH -> 5-Amino-6-(5-phosphoribitylamino)uracil + NADP+  (cytosol)
   Genes: 1155133.3.1122_2_5.peg

8. pyrimidine phosphatase, EC 3.1.3.-
   5-Amino-6-(5-phosphoribitylamino)uracil + H2O -> 4-(1-D-Ribitylamino)-5-aminouracil + phosphate  (cytosol)
   Genes: 1155133.3.380.peg

9. Ferroxidase, EC 1.16.3.1
   4 Fe2+ + 4 H+ + O2 -> 4 Fe3+ + 2 H2O  (cytosol)
   Genes: HMPREF1388_RS00505

10. GTP cyclohydrolase II, EC 3.5.4.25
   GTP + 3 H2O -> 2,5-Diamino-6-hydroxy-4-(5-phosphoribosylamino)-pyrimidine + Formate + 2 H+ + Diphosphate  (cytosol)
   Genes: 1155133.3.1120_6.peg

11. diaminohydroxyphosphoribosylaminopyrimidine deaminase, EC 3.5.4.26
   2,5-Diamino-6-hydroxy-4-(5-phosphoribosylamino)-pyrimidine + H2O + H+ -> 5-Amino-6-(5-phosphoribosylamino)uracil + Ammonium  (cytosol)
   Genes: HMPREF1388_RS05790 and HMPREF1388_RS05790

12. GTP diphosphokinase, EC 2.7.6.5
   ATP + GTP -> AMP + Guanosine 3-diphosphate 5-triphosphate + H+  (cytosol)
   Genes: HMPREF1388_RS06385 or (EQW00_RS02425 [WP_002438184.1] or yjbM [WP_001829266.1] or HMPREF1388_RS02835 or HMPREF1388_RS09325 or EQW00_RS06100 [WP_001832683.1])